Path2Models BMID000000140733: Methane metabolism
Organism: Helicobacter pylori (strain ATCC 700392 / 26695)
18 reactions and 17 genes.
The model assigns no subsystems; reactions are grouped by the KEGG pathway of their KEGG reaction, so a group may be only a fragment of its pathway. Arrows are two-way because the pipeline did not curate directions.

1. D-fructose-1,6-bisphosphate D-glyceraldehyde-3-phosphate-lyase (glycerone-phosphate-forming) (MNXR2184_i), EC 4.1.2.13
   D-fructofuranose 1,6-bisphosphate(4-) <=> D-glyceraldehyde 3-phosphate + glycerone phosphate  (intracellular)
   Genes: HP0176

2. D-Fructose-1,6-bisphosphate 1-phosphohydrolase (MNXR39683_i), EC 3.1.3.11
   H2O + D-fructofuranose 1,6-bisphosphate(4-) <=> beta-D-fructofuranose 6-phosphate(2-) + phosphate  (intracellular)
   Genes: HP1385

3. ATP:D-fructose-6-phosphate 1-phosphotransferase (MNXR39694_i), EC 2.7.1.11
   H(+) + D-fructofuranose 1,6-bisphosphate(4-) + ADP <=> ATP + beta-D-fructofuranose 6-phosphate(2-)  (intracellular)
   Genes: HP1385

4. 3-Phospho-D-glycerate:NAD+ 2-oxidoreductase (MNXR4184_i), EC 1.1.1.95
   H(+) + NADH(2-) + 3-phospho-hydroxypyruvate <=> 3-phospho-D-glycerate + NAD(+)  (intracellular)
   Genes: HP0397

5. 2-Phospho-D-glycerate 2,3-phosphomutase (MNXR4195_i), EC 5.4.2.1, 5.4.2.4
   3-phospho-D-glycerate <=> 2-phospho-D-glycerate  (intracellular)
   Genes: HP0974

6. 2-phospho-D-glycerate hydro-lyase (phosphoenolpyruvate-forming) (MNXR1898_i), EC 4.2.1.11
   H2O + phosphoenolpyruvate <=> 2-phospho-D-glycerate  (intracellular)
   Genes: HP0154

7. methanol:NAD+ oxidoreductase (MNXR640_i), EC 1.1.1.244
   H(+) + NADH(2-) + formaldehyde <=> methanol + NAD(+)  (intracellular)
   Genes: HP0485 or HP0875

8. Methanol:oxygen oxidereductase (MNXR10335_i), EC 1.1.3.13
   hydrogen peroxide + formaldehyde <=> methanol + dioxygen  (intracellular)
   Genes: HP0485 or HP0875

9. methanol:ferricytochrome-c oxidoreductase (MNXR14745_i), EC 1.1.2.7
   2 H(+) + 2 ferrocytochrome c + formaldehyde <=> methanol + 2 ferricytochrome c  (intracellular)
   Genes: HP0485 or HP0875

10. O-phospho-L-serine phosphohydrolase (MNXR4486_i), EC 3.1.3.2, 3.1.3.26, 3.1.3.3, 3.1.3.8
   H2O + O-phospho-L-serine <=> L-serine + phosphate  (intracellular)
   Genes: HP0652

11. 5,10-Methylenetetrahydrofolate:glycine hydroxymethyltransferase (MNXR2619_i), EC 2.1.2.1
   (6R)-5,10-methylenetetrahydrofolate + H2O + glycine <=> L-serine + (6S)-5,6,7,8-tetrahydrofolate  (intracellular)
   Genes: HP0183

12. 5,10-methylenetetrahydromethanopterin:glycine hydroxymethyltransferase (MNXR18595_i), EC 2.1.2.-, 2.1.2.1
   H2O + glycine + 5,10-methylenetetrahydromethanopterin(3-) <=> L-serine + 5,6,7,8-tetrahydromethanopterin(3-)  (intracellular)
   Genes: HP0183

13. L-Serine:glyoxylate aminotransferase (MNXR5465_i), EC 2.6.1.45
   L-serine + glyoxylate <=> glycine + 3-hydroxypyruvate  (intracellular)
   Genes: HP0183

14. acetyl-CoA:phosphate acetyltransferase (MNXR4502_i), EC 2.3.1.8
   CoA + acetyl phosphate(2-) <=> acetyl-CoA(4-) + phosphate  (intracellular)
   Genes: HP0905

15. pyruvate:ferredoxin 2-oxidoreductase (CoA-acetylating) (MNXR56605_i), EC 1.2.7.-, 1.2.7.1
   H(+) + CO(2) + reduced ferredoxin + acetyl-CoA(4-) <=> CoA + oxidized ferredoxin + pyruvate  (intracellular)
   Genes: HP1108 or HP1109 or HP1110 or HP1111

16. ATP:pyruvate,water phosphotransferase (MNXR4414_i), EC 2.7.9.2
   H2O + pyruvate + ATP <=> 2 H(+) + AMP + phosphoenolpyruvate + phosphate  (intracellular)
   Genes: HP0121

17. Acetate:CoA ligase (AMP-forming) (MNXR453_i), EC 6.2.1.1
   diphosphate(3-) + AMP + acetyl-CoA(4-) <=> CoA + acetate + ATP  (intracellular)
   Genes: HP1045

18. ATP:acetate phosphotransferase (MNXR390_i), EC 2.7.2.1, 2.7.2.15
   acetyl phosphate(2-) + ADP <=> acetate + ATP  (intracellular)
   Genes: HP0903m